1235798.0 (lanl/friendlyNets): Transport
Organism: Dorea sp. 5-2
134 reactions and 173 genes.
The model file names no subsystems; reactions are grouped by the subsystem or pathway that their identifiers have in BiGG, VMH, KEGG or MetaCyc, so a group may be only a fragment of its pathway.

1. ADNt2r (rxn05318_c0)
   H+ [extracellular space] + Adenosine [extracellular space] <=> Adenosine [cytosol] + H+ [cytosol]
   Genes: EOS78305.1

2. D-galactose transport via ABC system (rxn05162_c0)
   Galactose [extracellular space] + H2O [cytosol] + ATP [cytosol] => Galactose [cytosol] + ADP [cytosol] + Phosphate [cytosol] + H+ [cytosol]
   Genes: EOS75521.1 or EOS75522.1 or EOS75520.1 or EOS75251.1

3. L-methionine R-oxide transport via ABC system (rxn05614_c0)
   L-methionine R-oxide [extracellular space] + H2O [cytosol] + ATP [cytosol] => L-methionine R-oxide [cytosol] + ADP [cytosol] + Phosphate [cytosol] + H+ [cytosol]
   Genes: (EOS81940.1 or EOS79081.1 or EOS78279.1 or EOS73977.1 or EOS73452.1) and (EOS73979.1 or EOS79080.1 or EOS78280.1 or EOS81943.1 or EOS73453.1)

4. Lead (Pb+2) ABC transporter (rxn10344_c0)
   Pb [cytosol] + H2O [cytosol] + ATP [cytosol] => Pb [extracellular space] + ADP [cytosol] + Phosphate [cytosol] + H+ [cytosol]
   Genes: EOS81130.1 or EOS72935.1 or EOS79459.1 or EOS81146.1 or EOS81151.1 or EOS72933.1 or EOS72931.1 or EOS72296.1 or EOS81972.1 or EOS74926.1

5. D-xylose transport via ABC system (rxn05167_c0)
   Xylose [extracellular space] + H2O [cytosol] + ATP [cytosol] => Xylose [cytosol] + ADP [cytosol] + Phosphate [cytosol] + H+ [cytosol]
   Genes: EOS81857.1

6. D-xylose transport in via proton symport (rxn05671_c0)
   H+ [extracellular space] + Xylose [extracellular space] <=> H+ [cytosol] + Xylose [cytosol]
   Genes: EOS79626.1 or EOS80791.1 or EOS80801.1 or EOS72425.1

7. oligopeptide-transporting ATPase (rxn05542_c0), EC 3.6.3.23, 3.A.1.5.-
   L-alanylglycine [extracellular space] + H2O [cytosol] + ATP [cytosol] => L-alanylglycine [cytosol] + ADP [cytosol] + Phosphate [cytosol] + H+ [cytosol]
   Genes: EOS78749.1 or EOS69460.1

8. deoxyuridine transport in via proton symport (periplasm) (rxn08376_c0)
   Deoxyuridine [extracellular space] + H+ [extracellular space] <=> Deoxyuridine [cytosol] + H+ [cytosol]
   Genes: EOS78305.1

9. Dipeptide transport via ABC system (ala-thr) (rxn05545_c0), EC 3.A.1.5.-
   ala-L-Thr-L [extracellular space] + H2O [cytosol] + ATP [cytosol] => ala-L-Thr-L [cytosol] + ADP [cytosol] + Phosphate [cytosol] + H+ [cytosol]
   Genes: EOS78749.1 or EOS69460.1

10. Dipeptide transport via ABC system (ala-glu) (rxn05541_c0), EC 3.A.1.5.-
   ala-L-glu-L [extracellular space] + H2O [cytosol] + ATP [cytosol] => ala-L-glu-L [cytosol] + ADP [cytosol] + Phosphate [cytosol] + H+ [cytosol]
   Genes: EOS78749.1 or EOS69460.1

11. salicin transport via PEP:Pyr PTS (rxn05647_c0)
   Salicin [extracellular space] + Phosphoenolpyruvate [cytosol] <=> Salicin-6P [cytosol] + Pyruvate [cytosol]
   Genes: EOS81334.1 or EOS80719.1

12. D-glucosamine transport via PEP:Pyr PTS (rxn05569_c0)
   GLUM [extracellular space] + Phosphoenolpyruvate [cytosol] <=> D-Glucosamine phosphate [cytosol] + Pyruvate [cytosol]
   Genes: EOS81334.1 or EOS80719.1

13. D-fructose transport via PEP:Pyr PTS (rxn05560_c0)
   D-Fructose [extracellular space] + Phosphoenolpyruvate [cytosol] <=> D-fructose-1-phosphate [cytosol] + Pyruvate [cytosol]
   Genes: EOS69922.1 or EOS80717.1 or EOS69922.1 or EOS80717.1 or EOS81334.1 or EOS80719.1 or EOS69922.1 or EOS80717.1

14. mannitol transport via PEP:Pyr PTS (rxn05617_c0)
   D-Mannitol [extracellular space] + Phosphoenolpyruvate [cytosol] <=> D-mannitol-1-phosphate [cytosol] + Pyruvate [cytosol]
   Genes: EOS81334.1 or EOS80719.1

15. maltose transport via PEP:Pyr PTS (rxn05607_c0)
   Maltose [extracellular space] + Phosphoenolpyruvate [cytosol] <=> maltose-6-phosphate [cytosol] + Pyruvate [cytosol]
   Genes: EOS81334.1 or EOS80719.1

16. sucrose transport via PEP:Pyr PTS (rxn05655_c0)
   Sucrose [extracellular space] + Phosphoenolpyruvate [cytosol] <=> 6-Phosphosucrose [cytosol] + Pyruvate [cytosol]
   Genes: EOS81334.1 or EOS80719.1

17. Galactitol transport via PEP:Pyr PTS (rxn05567_c0)
   Dulcose [extracellular space] + Phosphoenolpyruvate [cytosol] <=> Galactitol 1-phosphate [cytosol] + Pyruvate [cytosol]
   Genes: EOS81334.1 or EOS80719.1

18. N-Acetyl-D-glucosamine transport via PEP:Pyr PTS (rxn05485_c0)
   N-Acetyl-D-glucosamine [extracellular space] + Phosphoenolpyruvate [cytosol] <=> Pyruvate [cytosol] + N-Acetyl-D-glucosamine 6-phosphate [cytosol]
   Genes: EOS81334.1 or EOS80719.1

19. arbutin transport via PEP:Pyr PTS (rxn05501_c0)
   Ursin [extracellular space] + Phosphoenolpyruvate [cytosol] <=> Arbutin-6P [cytosol] + Pyruvate [cytosol]
   Genes: EOS81334.1 or EOS80719.1

20. D-sorbitol transport via PEP:Pyr PTS (periplasm) (rxn09242_c0)
   Sorbitol [extracellular space] + Phosphoenolpyruvate [cytosol] <=> Sorbitol 6-phosphate [cytosol] + Pyruvate [cytosol]
   Genes: EOS81334.1 or EOS80719.1

21. D-mannose transport via PEP:Pyr PTS (rxn05610_c0)
   D-Mannose [extracellular space] + Phosphoenolpyruvate [cytosol] <=> D-mannose-6-phosphate [cytosol] + Pyruvate [cytosol]
   Genes: EOS81334.1 or EOS80719.1

22. D-glucose transport via PEP:Pyr PTS (rxn05226_c0)
   D-Glucose [extracellular space] + Phosphoenolpyruvate [cytosol] <=> D-glucose-6-phosphate [cytosol] + Pyruvate [cytosol]
   Genes: EOS81334.1 or EOS80719.1 or EOS80718.1 or EOS81967.1 or EOS74556.1

23. trehalose transport via PEP:Pyr PTS (rxn02005_c0)
   TRHL [extracellular space] + Phosphoenolpyruvate [cytosol] <=> Trehalose 6-phosphate [cytosol] + Pyruvate [cytosol]
   Genes: EOS81334.1 or EOS80719.1

24. cellobiose transport via PEP:Pyr PTS (rxn05518_c0)
   CELB [extracellular space] + Phosphoenolpyruvate [cytosol] <=> cellobiose 6-phoshate [cytosol] + Pyruvate [cytosol]
   Genes: EOS79073.1

25. Na+/Proline-L symporter (rxn05221_c0)
   L-Proline [extracellular space] + Na+ [extracellular space] <=> L-Proline [cytosol] + Na+ [cytosol]
   Genes: EOS74567.1 or EOS79786.1

26. Cadmium-translocating P-type ATPase (rxn05516_c0), EC 3.6.3.3, 3.6.3.46, 3.A.3.-.-
   Cd2+ [cytosol] + H2O [cytosol] + ATP [cytosol] => Cd2+ [extracellular space] + ADP [cytosol] + Phosphate [cytosol] + H+ [cytosol]
   Genes: EOS81130.1 or EOS72935.1 or EOS79459.1 or EOS81146.1 or EOS81151.1 or EOS72933.1 or EOS72931.1 or EOS72296.1 or EOS81972.1 or EOS74926.1

27. Cob(1)alamin transport via ABC system (periplasm) (rxn08192_c0), EC 3.6.3.33
   Cbl [extracellular space] + H2O [cytosol] + ATP [cytosol] => Cbl [cytosol] + ADP [cytosol] + Phosphate [cytosol] + H+ [cytosol]
   Genes: EOS80181.1 or EOS80180.1 or EOS80182.1

28. INSt2r (rxn05316_c0)
   Inosine [extracellular space] + H+ [extracellular space] <=> H+ [cytosol] + Inosine [cytosol]
   Genes: EOS78305.1

29. ATP phosphohydrolase (glycerol-3-phosphate-importing) (rxn05158_c0), EC 3.6.3.20, 7.6.2.j
   Glycerol-3-phosphate [extracellular space] + H2O [cytosol] + ATP [cytosol] => ADP [cytosol] + Phosphate [cytosol] + H+ [cytosol] + Glycerol-3-phosphate [cytosol]
   Genes: EOS79655.1 or EOS74106.1 or EOS74107.1 or EOS74108.1 or EOS74105.1

30. Transport of cytidine, extracellular (rxn05198_c0)
   Cytidine [extracellular space] + H+ [extracellular space] <=> H+ [cytosol] + Cytidine [cytosol]
   Genes: EOS78305.1

31. nonpolar-amino-acid-transporting ATPase (rxn05161_c0), EC 3.6.3.22
   L-Leucine [extracellular space] + H2O [cytosol] + ATP [cytosol] => L-Leucine [cytosol] + ADP [cytosol] + Phosphate [cytosol] + H+ [cytosol]
   Genes: EOS80644.1

32. Branched chain amino acid:H+ symporter (Leucine) (rxn05243_c0)
   H+ [extracellular space] + L-Leucine [extracellular space] <=> H+ [cytosol] + L-Leucine [cytosol]
   Genes: EOS73968.1 or EOS73967.1

33. Transport of thymidine, extracellular (rxn05200_c0)
   Thymidine [extracellular space] + H+ [extracellular space] <=> Thymidine [cytosol] + H+ [cytosol]
   Genes: EOS78305.1

34. chromate transport out via proton antiport (rxn05526_c0), EC 2.A.51.-.-
   chromate [cytosol] + H+ [extracellular space] <=> chromate [extracellular space] + H+ [cytosol]
   Genes: EOS80583.1

35. oligopeptide-transporting ATPase (rxn05539_c0), EC 3.6.3.23, 3.A.1.5.-
   Cys-Gly [extracellular space] + H2O [cytosol] + ATP [cytosol] => Cys-Gly [cytosol] + ADP [cytosol] + Phosphate [cytosol] + H+ [cytosol]
   Genes: EOS78749.1 or EOS69460.1 or EOS81205.1 or EOS82053.1 or EOS78747.1 or EOS81206.1

36. D-gluconate transport via proton symport, reversible (rxn05571_c0)
   GLCN [extracellular space] + H+ [extracellular space] <=> GLCN [cytosol] + H+ [cytosol]
   Genes: EOS74930.1

37. Ammonia transport via diffusion (rxn05466_c0)
   NH3 [extracellular space] <=> NH3 [cytosol]
   Genes: EOS73713.1

38. nickel transport via ABC system (rxn05174_c0), EC 3.6.3.24, 7.2.2.i
   Ni2+ [extracellular space] + H2O [cytosol] + ATP [cytosol] => Ni2+ [cytosol] + ADP [cytosol] + Phosphate [cytosol] + H+ [cytosol]
   Genes: EOS78743.1 or EOS81855.1 or EOS78748.1

39. hexanesulfonate transport via ABC system (rxn05585_c0)
   hexanesulfonate [extracellular space] + H2O [cytosol] + ATP [cytosol] => hexanesulfonate [cytosol] + ADP [cytosol] + Phosphate [cytosol] + H+ [cytosol]
   Genes: EOS79288.1

40. potassium irreversible transport via proton symporter (rxn05595_c0), EC 2.A.37.-.-
   K+ [extracellular space] + H+ [extracellular space] <=> K+ [cytosol] + H+ [cytosol]
   Genes: EOS80631.1 or EOS80632.1

41. oligopeptide-transporting ATPase (rxn05535_c0), EC 3.6.3.23, 3.A.1.5.-
   Gly-Met [extracellular space] + H2O [cytosol] + ATP [cytosol] => Gly-Met [cytosol] + ADP [cytosol] + Phosphate [cytosol] + H+ [cytosol]
   Genes: EOS78749.1 or EOS69460.1

42. phosphate-transporting ATPase (rxn05145_c0), EC 3.6.3.27, 3.A.1.7.-, 7.3.2.1
   Phosphate [extracellular space] + H2O [cytosol] + ATP [cytosol] => ADP [cytosol] + 2 Phosphate [cytosol] + H+ [cytosol]
   Genes: EOS72303.1 or EOS67234.1 or EOS76022.1 or EOS81086.1 or EOS79256.1 or EOS80575.1 or EOS77289.1 or EOS76701.1 or EOS81369.1 or EOS81783.1 or EOS79959.1 or EOS75809.1 or EOS80473.1 or EOS80577.1 or EOS82068.1 or EOS74959.1 or EOS73492.1 or EOS79479.1 or EOS78348.1 or EOS75801.1 or EOS78336.1 or EOS72895.1 or EOS72894.1 or EOS72893.1 or EOS75261.1 or EOS72896.1

43. nonpolar-amino-acid-transporting ATPase (rxn05219_c0), EC 3.6.3.22
   L-Methionine [extracellular space] + H2O [cytosol] + ATP [cytosol] => L-Methionine [cytosol] + ADP [cytosol] + Phosphate [cytosol] + H+ [cytosol]
   Genes: ((EOS81940.1 or EOS79081.1 or EOS78279.1 or EOS73977.1 or EOS73452.1) and (EOS73979.1 or EOS79080.1 or EOS78280.1 or EOS81943.1 or EOS73453.1)) or EOS73976.1 or EOS79082.1 or EOS78278.1 or EOS81941.1 or EOS73451.1

44. Transport of deoxyadenosine, extracellular (rxn05317_c0)
   Deoxyadenosine [extracellular space] + H+ [extracellular space] <=> Deoxyadenosine [cytosol] + H+ [cytosol]
   Genes: EOS78305.1

45. Uridine permease (rxn05199_c0)
   Uridine [extracellular space] + H+ [extracellular space] <=> H+ [cytosol] + Uridine [cytosol]
   Genes: EOS78305.1

46. oligopeptide-transporting ATPase (rxn05533_c0), EC 3.6.3.23, 3.A.1.5.-
   ala-L-asp-L [extracellular space] + H2O [cytosol] + ATP [cytosol] => ala-L-asp-L [cytosol] + ADP [cytosol] + Phosphate [cytosol] + H+ [cytosol]
   Genes: EOS78749.1 or EOS69460.1

47. Transport of deoxycytidine, extracellular (rxn05205_c0)
   Deoxycytidine [extracellular space] + H+ [extracellular space] <=> H+ [cytosol] + Deoxycytidine [cytosol]
   Genes: EOS78305.1

48. Branched chain amino acid:H+ symporter (Isoleucine) (rxn05244_c0)
   L-Isoleucine [extracellular space] + H+ [extracellular space] <=> H+ [cytosol] + L-Isoleucine [cytosol]
   Genes: EOS73968.1 or EOS73967.1

49. ethanesulfonate transport via ABC system (rxn05552_c0)
   ethanesulfonate [extracellular space] + H2O [cytosol] + ATP [cytosol] => ethanesulfonate [cytosol] + ADP [cytosol] + Phosphate [cytosol] + H+ [cytosol]
   Genes: EOS79288.1

50. ATP phosphohydrolase (taurine-importing) (rxn05172_c0), EC 3.6.3.36, 3.A.1.17.-
   Taurine [extracellular space] + H2O [cytosol] + ATP [cytosol] => Taurine [cytosol] + ADP [cytosol] + Phosphate [cytosol] + H+ [cytosol]
   Genes: EOS79288.1

51. Gly-Phe ABC transporters (rxn12850_c0), EC 3.A.1.5.-
   Gly-Phe [extracellular space] + H2O [cytosol] + ATP [cytosol] => ADP [cytosol] + Phosphate [cytosol] + H+ [cytosol] + Gly-Phe [cytosol]
   Genes: EOS78749.1 or EOS69460.1

52. spermidine transport via ABC system (rxn05175_c0), EC 3.6.3.31
   Spermidine [extracellular space] + H2O [cytosol] + ATP [cytosol] => Spermidine [cytosol] + ADP [cytosol] + Phosphate [cytosol] + H+ [cytosol]
   Genes: EOS73709.1 or EOS73712.1 or EOS73710.1 or EOS73711.1

53. L-carnitine outward transport (H+ antiport) (rxn08262_c0)
   Carnitine [extracellular space] + H+ [extracellular space] <=> Carnitine [cytosol] + H+ [cytosol]
   Genes: EOS80864.1 or EOS75228.1

54. D-methionine transport via ABC system (rxn05183_c0), EC 7.4.2.j
   D-Methionine [extracellular space] + H2O [cytosol] + ATP [cytosol] => D-Methionine [cytosol] + ADP [cytosol] + Phosphate [cytosol] + H+ [cytosol]
   Genes: (EOS81940.1 or EOS79081.1 or EOS78279.1 or EOS73977.1 or EOS73452.1) and (EOS73979.1 or EOS79080.1 or EOS78280.1 or EOS81943.1 or EOS73453.1)

55. Gly-Cys ABC transporters (rxn12848_c0), EC 3.A.1.5.-
   Gly-Cys [extracellular space] + H2O [cytosol] + ATP [cytosol] => ADP [cytosol] + Phosphate [cytosol] + H+ [cytosol] + Gly-Cys [cytosol]
   Genes: EOS78749.1 or EOS69460.1 or EOS81763.1 or EOS81853.1 or EOS81207.1 or EOS81241.1 or EOS81764.1 or EOS81242.1 or EOS82055.1 or EOS81208.1 or EOS78742.1

56. deoxyguanosine transport in via proton symport (periplasm) (rxn08323_c0)
   Deoxyguanosine [extracellular space] + H+ [extracellular space] <=> H+ [cytosol] + Deoxyguanosine [cytosol]
   Genes: EOS78305.1

57. putrescine transport via ABC system (rxn05163_c0), EC 3.6.3.31
   Putrescine [extracellular space] + H2O [cytosol] + ATP [cytosol] => Putrescine [cytosol] + ADP [cytosol] + Phosphate [cytosol] + H+ [cytosol]
   Genes: EOS73711.1 or EOS73709.1 or EOS73712.1 or EOS73710.1

58. oligopeptide-transporting ATPase (rxn05547_c0), EC 3.6.3.23, 3.A.1.5.-
   Gly-Gln [extracellular space] + H2O [cytosol] + ATP [cytosol] => ADP [cytosol] + Phosphate [cytosol] + H+ [cytosol] + Gly-Gln [cytosol]
   Genes: EOS78749.1 or EOS69460.1

59. allantoin transport in via proton symport (rxn05682_c0)
   Allantoin [extracellular space] + H+ [extracellular space] <=> H+ [cytosol] + Allantoin [cytosol]
   Genes: EOS80131.1 or EOS78315.1 or EOS80129.1

60. riboflavin transport in via proton symport (rxn05645_c0)
   Riboflavin [extracellular space] + H+ [extracellular space] <=> H+ [cytosol] + Riboflavin [cytosol]
   Genes: EOS80697.1

61. deoxyinosine transport in via proton symport (periplasm) (rxn08343_c0)
   Deoxyinosine [extracellular space] + H+ [extracellular space] <=> Deoxyinosine [cytosol] + H+ [cytosol]
   Genes: EOS78305.1

62. L-arabinose transport via ABC system (rxn05173_c0)
   L-Arabinose [extracellular space] + H2O [cytosol] + ATP [cytosol] => ADP [cytosol] + Phosphate [cytosol] + H+ [cytosol] + L-Arabinose [cytosol]
   Genes: EOS78124.1

63. ATP phosphohydrolase (disaccharide-importing) (rxn05608_c0), EC 3.6.3.18
   Amylotriose [extracellular space] + H2O [cytosol] + ATP [cytosol] => Amylotriose [cytosol] + ADP [cytosol] + Phosphate [cytosol] + H+ [cytosol]
   Genes: EOS81484.1 or EOS81277.1

64. cytosine transport in via proton symport (rxn05527_c0)
   Cytosine [extracellular space] + H+ [extracellular space] <=> Cytosine [cytosol] + H+ [cytosol]
   Genes: EOS80131.1 or EOS78315.1 or EOS80129.1

65. glycine transport in via sodium symport (periplasm) (rxn08661_c0)
   Glycine [extracellular space] + Na+ [extracellular space] <=> Glycine [cytosol] + Na+ [cytosol]
   Genes: EOS82002.1

66. Thiamine transporter (rxn09657_c0)
   Thiamin [extracellular space] + H+ [extracellular space] <=> Thiamin [cytosol] + H+ [cytosol]
   Genes: EOS80131.1 or EOS78315.1 or EOS80129.1

67. iron (II) transport via diffusion (extracellular to periplasm) (rxn08475_c0)
   Fe2+ [cytosol] <=> Fe2+ [extracellular space]
   Genes: EOS72337.1 or EOS74565.1 or EOS81259.1 or EOS72338.1

68. monosaccharide-transporting ATPase (rxn05549_c0), EC 3.6.3.17
   Thyminose [extracellular space] + H2O [cytosol] + ATP [cytosol] => Thyminose [cytosol] + ADP [cytosol] + Phosphate [cytosol] + H+ [cytosol]
   Genes: EOS78389.1

69. Maltose-ABC transport (rxn05170_c0), EC 3.6.3.18, 3.6.3.19, 3.A.1.1.-
   H2O [cytosol] + ATP [cytosol] + Maltose [extracellular space] => ADP [cytosol] + Phosphate [cytosol] + H+ [cytosol] + Maltose [cytosol]
   Genes: EOS74097.1 or EOS79186.1 or EOS78121.1 or EOS80332.1 or EOS73457.1 or EOS72412.1 or EOS73812.1 or EOS81985.1 or EOS81465.1 or EOS74591.1 or EOS80815.1 or EOS81858.1 or EOS78124.1 or EOS72499.1 or EOS79185.1 or EOS80236.1 or EOS72658.1 or EOS73811.1 or EOS79653.1 or EOS78122.1 or EOS80971.1 or EOS79738.1 or EOS81134.1 or EOS81859.1 or EOS81466.1 or EOS73458.1 or EOS80333.1 or EOS72411.1 or EOS81986.1 or EOS81484.1 or EOS81277.1 or EOS74098.1

70. L-lactate reversible transport via proton symport (rxn05602_c0)
   L-Lactate [extracellular space] + H+ [extracellular space] <=> H+ [cytosol] + L-Lactate [cytosol]
   Genes: EOS80123.1

71. Isethionate transport via ABC system (rxn05594_c0)
   Isethionate [extracellular space] + H2O [cytosol] + ATP [cytosol] => Isethionate [cytosol] + ADP [cytosol] + Phosphate [cytosol] + H+ [cytosol]
   Genes: EOS79288.1

72. butanesulfonate transport via ABC system (rxn05512_c0)
   butanesulfonate [extracellular space] + H2O [cytosol] + ATP [cytosol] => butanesulfonate [cytosol] + ADP [cytosol] + Phosphate [cytosol] + H+ [cytosol]
   Genes: EOS79288.1

73. formate transport in via proton symport (rxn05559_c0)
   Formate [extracellular space] + H+ [extracellular space] <=> Formate [cytosol] + H+ [cytosol]
   Genes: EOS81069.1

74. Gly-Try ABC transporters (rxn12851_c0), EC 3.A.1.5.-
   Gly-Tyr [extracellular space] + H2O [cytosol] + ATP [cytosol] => ADP [cytosol] + Phosphate [cytosol] + H+ [cytosol] + Gly-Tyr [cytosol]
   Genes: EOS78749.1 or EOS69460.1

75. sulfate-transporting ATPase (rxn05153_c0), EC 3.6.3.25
   Sulfate [extracellular space] + H2O [cytosol] + ATP [cytosol] => Sulfate [cytosol] + ADP [cytosol] + Phosphate [cytosol] + H+ [cytosol]
   Genes: EOS79937.1

76. Proton sodium antiport (rxn05209_c0)
   H+ [cytosol] + Na+ [extracellular space] <=> H+ [extracellular space] + Na+ [cytosol]
   Genes: EOS79318.1 or EOS79318.1

77. Glycine betaine transport via proton symport, reversible (rxn05579_c0), EC 2.A.1.6.-
   BET [extracellular space] + H+ [extracellular space] <=> BET [cytosol] + H+ [cytosol]
   Genes: EOS80864.1 or EOS75228.1

78. L-methionine S-oxide transport via ABC system (rxn05613_c0)
   L-Methionine S-oxide [extracellular space] + H2O [cytosol] + ATP [cytosol] => ADP [cytosol] + Phosphate [cytosol] + H+ [cytosol] + L-Methionine S-oxide [cytosol]
   Genes: (EOS81940.1 or EOS79081.1 or EOS78279.1 or EOS73977.1 or EOS73452.1) and (EOS73979.1 or EOS79080.1 or EOS78280.1 or EOS81943.1 or EOS73453.1)

79. Mercury (Hg+2) ABC transporter (periplasm) (rxn08715_c0)
   Hg2+ [cytosol] + H2O [cytosol] + ATP [cytosol] => Hg2+ [extracellular space] + ADP [cytosol] + Phosphate [cytosol] + H+ [cytosol]
   Genes: EOS81130.1 or EOS72935.1 or EOS79459.1 or EOS81146.1 or EOS81151.1 or EOS72933.1 or EOS72931.1 or EOS72296.1 or EOS81972.1 or EOS74926.1

80. oligopeptide-transporting ATPase (rxn05544_c0), EC 3.6.3.23, 3.A.1.5.-
   Ala-Leu [extracellular space] + H2O [cytosol] + ATP [cytosol] => ADP [cytosol] + Phosphate [cytosol] + H+ [cytosol] + Ala-Leu [cytosol]
   Genes: EOS78749.1 or EOS69460.1

81. cysteate transport via ABC system (rxn05599_c0)
   L-Cysteate [extracellular space] + H2O [cytosol] + ATP [cytosol] => L-Cysteate [cytosol] + ADP [cytosol] + Phosphate [cytosol] + H+ [cytosol]
   Genes: EOS79288.1

82. oligopeptide-transporting ATPase (rxn05537_c0), EC 3.6.3.23
   gly-asp-L [extracellular space] + H2O [cytosol] + ATP [cytosol] => ADP [cytosol] + Phosphate [cytosol] + H+ [cytosol] + gly-asp-L [cytosol]
   Genes: EOS78749.1 or EOS69460.1

83. phosphate transport in/out via three Na+ symporter (rxn05313_c0), EC 2.A.58.-.-
   Phosphate [extracellular space] + 3 Na+ [extracellular space] <=> Phosphate [cytosol] + 3 Na+ [cytosol]
   Genes: EOS79710.1 or EOS78908.1

84. MOPS transport via ABC system (rxn05620_c0)
   MOPS [extracellular space] + H2O [cytosol] + ATP [cytosol] => MOPS [cytosol] + ADP [cytosol] + Phosphate [cytosol] + H+ [cytosol]
   Genes: EOS79288.1

85. sulfoacetate transport via ABC system (rxn05656_c0)
   Sulfoacetate [extracellular space] + H2O [cytosol] + ATP [cytosol] => Sulfoacetate [cytosol] + ADP [cytosol] + Phosphate [cytosol] + H+ [cytosol]
   Genes: EOS79288.1

86. Dipeptide transport via ABC system (gly-pro-L) (rxn05538_c0), EC 3.A.1.5.-
   gly-pro-L [extracellular space] + H2O [cytosol] + ATP [cytosol] => ADP [cytosol] + Phosphate [cytosol] + H+ [cytosol] + gly-pro-L [cytosol]
   Genes: EOS78749.1 or EOS69460.1

87. maltohexaose transport via ABC system (periplasm) (rxn08869_c0)
   Maltohexaose [extracellular space] + H2O [cytosol] + ATP [cytosol] => ADP [cytosol] + Phosphate [cytosol] + H+ [cytosol] + Maltohexaose [cytosol]
   Genes: EOS81484.1 or EOS81277.1

88. Gly-Leu ABC transporters (rxn12849_c0), EC 3.A.1.5.-
   Gly-Leu [extracellular space] + H2O [cytosol] + ATP [cytosol] => ADP [cytosol] + Phosphate [cytosol] + H+ [cytosol] + Gly-Leu [cytosol]
   Genes: EOS78749.1 or EOS69460.1

89. nonpolar-amino-acid-transporting ATPase (rxn05179_c0), EC 3.6.3.22
   H2O [cytosol] + ATP [cytosol] + L-Isoleucine [extracellular space] => ADP [cytosol] + Phosphate [cytosol] + H+ [cytosol] + L-Isoleucine [cytosol]
   Genes: EOS80644.1

90. Biotin ABC transporter (rxn05223_c0)
   BIOT [extracellular space] + H2O [cytosol] + ATP [cytosol] => ADP [cytosol] + Phosphate [cytosol] + H+ [cytosol] + BIOT [cytosol]
   Genes: EOS79164.1 or EOS80162.1 or EOS73066.1

91. potassium transport out via proton antiport (rxn05596_c0), EC 2.A.37.-.-
   H+ [extracellular space] + K+ [cytosol] <=> H+ [cytosol] + K+ [extracellular space]
   Genes: EOS80691.1

92. Vitamin ABC transport (rxn05187_c0)
   Vitamin B12 [extracellular space] + H2O [cytosol] + ATP [cytosol] => Vitamin B12 [cytosol] + ADP [cytosol] + Phosphate [cytosol] + H+ [cytosol]
   Genes: EOS80181.1 or EOS80180.1 or EOS80182.1

93. choline transport via proton symport (periplasm) (rxn08213_c0)
   Choline [extracellular space] + H+ [extracellular space] <=> H+ [cytosol] + Choline [cytosol]
   Genes: EOS80864.1 or EOS75228.1

94. Dipeptide transport via ABC system (gly-glu) (rxn05534_c0)
   gly-glu-L [extracellular space] + H2O [cytosol] + ATP [cytosol] => ADP [cytosol] + Phosphate [cytosol] + H+ [cytosol] + gly-glu-L [cytosol]
   Genes: EOS78749.1 or EOS69460.1

95. L-valine transport in via proton symport (rxn05669_c0)
   L-Valine [extracellular space] + H+ [extracellular space] <=> H+ [cytosol] + L-Valine [cytosol]
   Genes: EOS73968.1 or EOS73967.1

96. methanesulfonate transport via ABC system (rxn05621_c0)
   methanesulfonate [extracellular space] + H2O [cytosol] + ATP [cytosol] => methanesulfonate [cytosol] + ADP [cytosol] + Phosphate [cytosol] + H+ [cytosol]
   Genes: EOS79288.1

97. oligopeptide-transporting ATPase (rxn05540_c0), EC 3.6.3.23, 3.A.1.5.-
   Ala-Gln [extracellular space] + H2O [cytosol] + ATP [cytosol] => ADP [cytosol] + Phosphate [cytosol] + H+ [cytosol] + Ala-Gln [cytosol]
   Genes: EOS78749.1 or EOS69460.1

98. Uracil permease (rxn05197_c0), EC 2.A.40.-.-
   Uracil [extracellular space] + H+ [extracellular space] <=> H+ [cytosol] + Uracil [cytosol]
   Genes: EOS80131.1 or EOS78315.1 or EOS80129.1

99. Dipeptide transport via ABC system (met-ala) (rxn05536_c0), EC 3.A.1.5.-
   met-L-ala-L [extracellular space] + H2O [cytosol] + ATP [cytosol] => ADP [cytosol] + Phosphate [cytosol] + H+ [cytosol] + met-L-ala-L [cytosol]
   Genes: EOS78749.1 or EOS69460.1

100. nonpolar-amino-acid-transporting ATPase (rxn05168_c0), EC 3.6.3.22
   H2O [cytosol] + ATP [cytosol] + L-Valine [extracellular space] => ADP [cytosol] + Phosphate [cytosol] + H+ [cytosol] + L-Valine [cytosol]
   Genes: EOS80644.1

101. Dipeptide transport via ABC system (gly-asn) (rxn05546_c0), EC 3.A.1.5.-
   gly-asn-L [extracellular space] + H2O [cytosol] + ATP [cytosol] => gly-asn-L [cytosol] + ADP [cytosol] + Phosphate [cytosol] + H+ [cytosol]
   Genes: EOS78749.1 or EOS69460.1

102. oligopeptide-transporting ATPase (rxn05543_c0), EC 3.6.3.23, 3.A.1.5.-
   Ala-His [extracellular space] + H2O [cytosol] + ATP [cytosol] => ADP [cytosol] + Phosphate [cytosol] + H+ [cytosol] + Ala-His [cytosol]
   Genes: EOS78749.1 or EOS69460.1

103. L-lysine transport out via proton antiport reversible (rxn05305_c0)
   L-Lysine [cytosol] + H+ [extracellular space] <=> L-Lysine [extracellular space] + H+ [cytosol]
   Genes: EOS80384.1

104. D-Glucose-ABC transport (rxn05147_c0), EC 7.5.2.-
   H2O [cytosol] + ATP [cytosol] + D-Glucose [extracellular space] => ADP [cytosol] + Phosphate [cytosol] + D-Glucose [cytosol] + H+ [cytosol]
   Genes: EOS78124.1

105. ATP phosphohydrolase (disaccharide-importing) (rxn18575_c0), EC 3.6.3.18
   H2O [cytosol] + ATP [cytosol] + Sucrose [extracellular space] => ADP [cytosol] + Phosphate [cytosol] + H+ [cytosol] + Sucrose [cytosol]
   Genes: EOS73483.1 or EOS73484.1 or EOS73485.1

106. Adenosylcobalamin transport via ABC system (periplasm) (rxn08070_c0), EC 3.6.3.33
   Calomide [extracellular space] + H2O [cytosol] + ATP [cytosol] => ADP [cytosol] + Phosphate [cytosol] + H+ [cytosol] + Calomide [cytosol]
   Genes: EOS80181.1 or EOS80180.1 or EOS80182.1

107. D-alanyl-D-alanine (DalaDala) transport via ABC system (periplasm) (rxn08098_c0), EC 3.6.3.23
   Ala-Ala [extracellular space] + H2O [cytosol] + ATP [cytosol] => ADP [cytosol] + Phosphate [cytosol] + H+ [cytosol] + Ala-Ala [cytosol]
   Genes: EOS81205.1 or EOS82053.1 or EOS78747.1 or EOS81206.1

108. Chloride/proton antiport (rxn08233_c0)
   2 Cl- [extracellular space] + H+ [cytosol] <=> 2 Cl- [cytosol] + H+ [extracellular space]
   Genes: EOS79248.1

109. H2Ot5 (rxn05319_c0)
   H2O [cytosol] => H2O [extracellular space]

110. Mg2+-importing ATPase (rxn08924_c0), EC 3.6.3.2, 7.2.2.m
   Mg [extracellular space] + H2O [cytosol] + ATP [cytosol] => Mg [cytosol] + ADP [cytosol] + Phosphate [cytosol] + H+ [cytosol]

111. ATP phosphohydrolase (ferric-ion-transporting) (rxn05195_c0), EC 3.6.3.30, 7.2.2.e
   fe3 [extracellular space] + H2O [cytosol] + ATP [cytosol] => fe3 [cytosol] + ADP [cytosol] + Phosphate [cytosol] + H+ [cytosol]

112. O2 transport via diffusion (rxn05468_c0)
   O2 [extracellular space] <=> O2 [cytosol]

113. CO2 transporter via diffusion (rxn05467_c0)
   CO2 [extracellular space] <=> CO2 [cytosol]

114. calcium transport in/out via proton antiporter (rxn05514_c0), EC 2.A.19.-.-
   Ca2+ [extracellular space] + H+ [cytosol] => Ca2+ [cytosol] + H+ [extracellular space]

115. Transport of 7,8-diaminononanoate, extracellular (rxn09689_c0)
   7-8-Diaminononanoate [cytosol] + H+ [cytosol] => H+ [extracellular space] + 7-8-Diaminononanoate [extracellular space]

116. NADH dehydrogenase (demethylmenaquinone-8 & 2.8 protons) (rxn10124_c0), EC 1.6.5.3
   NAD [cytosol] + 2.8 H+ [extracellular space] + 2-Demethylmenaquinol 8 [cytosol] => NADH [cytosol] + 3.8 H+ [cytosol] + 2-Demethylmenaquinone 8 [cytosol]

117. Pantothenate sodium symporter (periplasm) (rxn09165_c0)
   PAN [extracellular space] + Na+ [extracellular space] => PAN [cytosol] + Na+ [cytosol]

118. Heme transport via ABC system (rxn05148_c0)
   H2O [cytosol] + ATP [cytosol] + Heme [extracellular space] => ADP [cytosol] + Phosphate [cytosol] + Heme [cytosol] + H+ [cytosol]

119. ZN2t4 (rxn05315_c0)
   Zn2+ [extracellular space] + H+ [cytosol] + K+ [cytosol] => Zn2+ [cytosol] + H+ [extracellular space] + K+ [extracellular space]

120. L-tryptophan transport in via proton symport (rxn05663_c0), EC 2.A.3.1.-
   L-Tryptophan [extracellular space] + H+ [extracellular space] => L-Tryptophan [cytosol] + H+ [cytosol]

121. manganese transport in via proton symport (rxn05618_c0), EC 2.A.55.-.-
   Mn2+ [extracellular space] + H+ [extracellular space] => Mn2+ [cytosol] + H+ [cytosol]

122. cobalt (Co+2) transport via diffusion (extracellular to periplasm) (rxn08241_c0)
   Co2+ [extracellular space] => Co2+ [cytosol]

123. folate transport via proton simport (rxn05255_c0)
   H+ [extracellular space] + Folate [extracellular space] => H+ [cytosol] + Folate [cytosol]

124. 1,2 diacylglycerol transport via flipping (periplasm to cytoplasm, n-C18:0) (rxn07917_c0)
   1,2-Diacyl-sn-glycerol dioctadecanoyl [extracellular space] => 1,2-Diacyl-sn-glycerol dioctadecanoyl [cytosol]

125. Reduced glutathione via ABC system (periplasm) (rxn08676_c0), EC 7.4.2.i
   H2O [cytosol] + ATP [cytosol] + GSH [extracellular space] => ADP [cytosol] + Phosphate [cytosol] + GSH [cytosol] + H+ [cytosol]

126. magnesium (Mg+2) transport in/out via proton antiport (periplasm) (rxn08921_c0)
   2 H+ [cytosol] + Mg [extracellular space] => 2 H+ [extracellular space] + Mg [cytosol]

127. TRANS-RXNBWI-115525 (rxn29260_c0)
   H+ [cytosol] + fe3 [extracellular space] => H+ [extracellular space] + fe3 [cytosol]

128. Nitrate reductase (Ubiquinol-8) (rxn10120_c0), EC 1.7.99.4
   H+ [extracellular space] + Nitrate [cytosol] + Ubiquinol-8 [cytosol] => H2O [cytosol] + Nitrite [cytosol] + Ubiquinone-8 [cytosol]

129. Copper transport via ABC system (rxn10481_c0)
   Cu2+ [extracellular space] + H2O [cytosol] + ATP [cytosol] => Cu2+ [cytosol] + ADP [cytosol] + Phosphate [cytosol] + H+ [cytosol]
   Genes: EOS81130.1 or EOS72935.1 or EOS79459.1 or EOS81146.1 or EOS81151.1 or EOS72933.1 or EOS72931.1 or EOS72296.1 or EOS81972.1 or EOS74926.1

130. Copper-transporting ATPase (rxn05528_c0), EC 3.6.3.-, 3.6.3.4, 3.A.3.-.-
   H2O [cytosol] + ATP [cytosol] + Cu2+ [cytosol] => ADP [cytosol] + Phosphate [cytosol] + Cu2+ [extracellular space] + H+ [cytosol]
   Genes: EOS81130.1 or EOS72935.1 or EOS79459.1 or EOS81146.1 or EOS81151.1 or EOS72933.1 or EOS72931.1 or EOS72296.1 or EOS81972.1 or EOS74926.1

131. monosaccharide-transporting ATPase (rxn05160_c0), EC 3.6.3.17
   D-Ribose [extracellular space] + H2O [cytosol] + ATP [cytosol] => ADP [cytosol] + Phosphate [cytosol] + H+ [cytosol] + D-Ribose [cytosol]
   Genes: EOS78389.1 or EOS80944.1 or EOS80941.1 or EOS80943.1 or EOS80942.1

132. D-ribose transport out via ABC system (rxn05644_c0), EC 3.A.1.2.-
   H2O [cytosol] + ATP [cytosol] + D-Ribose [cytosol] => ADP [cytosol] + Phosphate [cytosol] + H+ [cytosol] + D-Ribose [extracellular space]
   Genes: EOS78389.1

133. cytochrome-aa oxidase (2 protons translocated) (rxn14424_c0)
   cytochrome-aa-red [cytosol] + 0.5 O2 [cytosol] + 4 H+ [cytosol] => cytochrome-aa-ox [cytosol] + H2O [cytosol] + 2 H+ [extracellular space]

134. cytochrome-aa reductase (menaquinol: 2 protons) (rxn14423_c0)
   Menaquinol 8 [cytosol] + cytochrome-aa-ox [cytosol] => 2 H+ [extracellular space] + Menaquinone 8 [cytosol] + cytochrome-aa-red [cytosol]

Genes: EOS78305.1, EOS75521.1, EOS75522.1, EOS75520.1, EOS75251.1, EOS81940.1, EOS79081.1, EOS78279.1, EOS73977.1, EOS73452.1, EOS73979.1, EOS79080.1, EOS78280.1, EOS81943.1, EOS73453.1, EOS81130.1, EOS72935.1, EOS79459.1, EOS81146.1, EOS81151.1, EOS72933.1, EOS72931.1, EOS72296.1, EOS81972.1, EOS74926.1, EOS81857.1, EOS78749.1, EOS69460.1, EOS81334.1, EOS80719.1, EOS74567.1, EOS79786.1, EOS80181.1, EOS80180.1, EOS80182.1, EOS69922.1, EOS80717.1, EOS79655.1, EOS74106.1, EOS74107.1, EOS74108.1, EOS74105.1, EOS80644.1, EOS73968.1, EOS73967.1, EOS80583.1, EOS81205.1, EOS82053.1, EOS78747.1, EOS81206.1, EOS74930.1, EOS73713.1, EOS78743.1, EOS81855.1, EOS78748.1, EOS79288.1, EOS80631.1, EOS80632.1, EOS72303.1, EOS67234.1, EOS76022.1, EOS81086.1, EOS79256.1, EOS80575.1, EOS77289.1, EOS76701.1, EOS81369.1, EOS81783.1, EOS79959.1, EOS75809.1, EOS80473.1, EOS80577.1, EOS82068.1, EOS74959.1, EOS73492.1, EOS79479.1, EOS78348.1, EOS75801.1, EOS78336.1, EOS72895.1, EOS72894.1, EOS72893.1, EOS75261.1, EOS72896.1, EOS73976.1, EOS79082.1, EOS78278.1, EOS81941.1, EOS73451.1, EOS73709.1, EOS73712.1, EOS73710.1, EOS73711.1, EOS80864.1, EOS75228.1, EOS79626.1, EOS80791.1, EOS80801.1, EOS72425.1, EOS81763.1, EOS81853.1, EOS81207.1, EOS81241.1, EOS81764.1, EOS81242.1, EOS82055.1, EOS81208.1, EOS78742.1, EOS80131.1, EOS78315.1, EOS80129.1, EOS80697.1, EOS78124.1, EOS81484.1, EOS81277.1, EOS82002.1, EOS72337.1, EOS74565.1, EOS81259.1, EOS72338.1, EOS78389.1, EOS74097.1, EOS79186.1, EOS78121.1, EOS80332.1, EOS73457.1, EOS72412.1, EOS73812.1, EOS81985.1, EOS81465.1, EOS74591.1, EOS80815.1, EOS81858.1, EOS72499.1, EOS79185.1, EOS80236.1, EOS72658.1, EOS73811.1, EOS79653.1, EOS78122.1, EOS80971.1, EOS79738.1, EOS81134.1, EOS81859.1, EOS81466.1, EOS73458.1, EOS80333.1, EOS72411.1, EOS81986.1, EOS74098.1, EOS80123.1, EOS81069.1, EOS79937.1, EOS79318.1, EOS80718.1, EOS81967.1, EOS74556.1, EOS79710.1, EOS78908.1, EOS80944.1, EOS80941.1, EOS80943.1, EOS80942.1, EOS79164.1, EOS80162.1, EOS73066.1, EOS80691.1, EOS79073.1, EOS80384.1, EOS73483.1, EOS73484.1, EOS73485.1, EOS79248.1